One subsystem of KBase model GCF_000238215.1, a genome-scale metabolic model of Tannerella forsythia 92A2: 4 reactions and 7 genes.
The model file names no subsystems; reactions are grouped by the subsystem or pathway that their identifiers have in BiGG, VMH, KEGG or MetaCyc, so a group may be only a fragment of its pathway.

- H2O + LACT <=> D-Glucose + Galactose in the cytosol. Lactose galactohydrolase (EC 3.2.1.108, 3.2.1.23), encoded by BFO_RS13605 and BFO_RS01370 and lacZ4 and BFO_RS05995 and galB. KEGG R06114.
- Maltose + Maltohexaose <=> D-Glucose + Maltoheptaose in the cytosol. Amylomaltase (maltohexaose) (EC 2.4.1.25), encoded by BFO_RS10260.
- Acetyl-CoA + Maltose => CoA + Acetyl-maltose in the cytosol. Acetyl-CoA:maltose O-acetyltransferase (EC 2.3.1.79), encoded by BFO_RS13785. KEGG R06251.
- 2 H+ + UMP + N-Acetyl-D-glucosamine1-phosphate => H2O + UDP-N-acetylglucosamine in the cytosol. UDP-N-acetyl-D-glucosamine pyrophosphohydrolase (periplasm) (EC 3.6.1.45), no gene assigned.

Genes: BFO_RS13605, BFO_RS01370, lacZ4, BFO_RS05995, galB, BFO_RS13785, BFO_RS10260

Subsystem: Alternate Carbon Metabolism